Fatty acid metabolism - Desemzia incerta
KEGG pathway dinc01212
Organism: Desemzia incerta (Prokaryotes > Bacteria > Bacilli > Desemzia)
Projected from a reference pathway through KEGG orthologs, so not all of it need apply to this organism.
Class: Pathway map

Fatty acid biosynthesis, elongation (module M00083, complete in this genome)
(1) Acetyl-[acyl-carrier protein] + Malonyl-[acyl-carrier protein] => Acetoacetyl-[acp]. Acetyl-[acyl-carrier protein] + Malonyl-[acyl-carrier protein] <=> Acetoacetyl-[acp] + CO2 + Acyl-carrier protein (R04355, EC 2.3.1.179). Catalysed by 3-oxoacyl-[acyl-carrier-protein] synthase II: fabF (QNK01_10030).
(2) Acetoacetyl-[acp] => (3R)-3-Hydroxybutanoyl-[acyl-carrier protein]. (3R)-3-Hydroxybutanoyl-[acyl-carrier protein] + NADP+ <=> Acetoacetyl-[acp] + NADPH + H+ (R04533, EC 1.1.1.100). Catalysed by 3-oxoacyl-[acyl-carrier protein] reductase: QNK01_06940, QNK01_07355, fabG (QNK01_10035).
(3) (3R)-3-Hydroxybutanoyl-[acyl-carrier protein] => But-2-enoyl-[acyl-carrier protein]. (3R)-3-Hydroxybutanoyl-[acyl-carrier protein] <=> But-2-enoyl-[acyl-carrier protein] + H2O (R04428, EC 4.2.1.59). Catalysed by 3-hydroxyacyl-[acyl-carrier-protein] dehydratase: fabZ (QNK01_10020).
(4) But-2-enoyl-[acyl-carrier protein] => Butyryl-[acp]. Butyryl-[acp] + NAD+ <=> But-2-enoyl-[acyl-carrier protein] + NADH + H+ (R04429, EC 1.3.1.9). Catalysed by enoyl-[acyl-carrier protein] reductase / trans-2-enoyl-CoA reductase (NAD+): QNK01_03825; enoyl-[acyl-carrier protein] reductase II: fabK (QNK01_10045).
(5) Butyryl-[acp] + Malonyl-[acyl-carrier protein] => 3-Oxohexanoyl-[acp]. Butyryl-[acp] + Malonyl-[acyl-carrier protein] <=> 3-Oxohexanoyl-[acp] + CO2 + Acyl-carrier protein (R04952, EC 2.3.1.179). Catalysed by 3-oxoacyl-[acyl-carrier-protein] synthase II: fabF.
(6) 3-Oxohexanoyl-[acp] => (3R)-3-Hydroxyhexanoyl-[acyl-carrier protein]. (3R)-3-Hydroxyhexanoyl-[acyl-carrier protein] + NADP+ <=> 3-Oxohexanoyl-[acp] + NADPH + H+ (R04953, EC 1.1.1.100). Catalysed by 3-oxoacyl-[acyl-carrier protein] reductase: QNK01_06940, QNK01_07355, fabG.
(7) (3R)-3-Hydroxyhexanoyl-[acyl-carrier protein] => trans-Hex-2-enoyl-[acp]. (3R)-3-Hydroxyhexanoyl-[acyl-carrier protein] <=> trans-Hex-2-enoyl-[acp] + H2O (R04954, EC 4.2.1.59). Catalysed by 3-hydroxyacyl-[acyl-carrier-protein] dehydratase: fabZ.
(8) trans-Hex-2-enoyl-[acp] => Hexanoyl-[acp]. Hexanoyl-[acp] + NAD+ <=> trans-Hex-2-enoyl-[acp] + NADH + H+ (R04955, EC 1.3.1.9). Catalysed by enoyl-[acyl-carrier protein] reductase / trans-2-enoyl-CoA reductase (NAD+): QNK01_03825; enoyl-[acyl-carrier protein] reductase II: fabK.
(9) Hexanoyl-[acp] + Malonyl-[acyl-carrier protein] => 3-Oxooctanoyl-[acp]. Hexanoyl-[acp] + Malonyl-[acyl-carrier protein] <=> 3-Oxooctanoyl-[acp] + CO2 + Acyl-carrier protein (R04957, EC 2.3.1.179). Catalysed by 3-oxoacyl-[acyl-carrier-protein] synthase II: fabF.
(10) 3-Oxooctanoyl-[acp] => (3R)-3-Hydroxyoctanoyl-[acyl-carrier protein]. (3R)-3-Hydroxyoctanoyl-[acyl-carrier protein] + NADP+ <=> 3-Oxooctanoyl-[acp] + NADPH + H+ (R04536, EC 1.1.1.100). Catalysed by 3-oxoacyl-[acyl-carrier protein] reductase: QNK01_06940, QNK01_07355, fabG.
(11) (3R)-3-Hydroxyoctanoyl-[acyl-carrier protein] => trans-Oct-2-enoyl-[acp]. (3R)-3-Hydroxyoctanoyl-[acyl-carrier protein] <=> trans-Oct-2-enoyl-[acp] + H2O (R04537, EC 4.2.1.59). Catalysed by 3-hydroxyacyl-[acyl-carrier-protein] dehydratase: fabZ.
(12) trans-Oct-2-enoyl-[acp] => Octanoyl-[acp]. Octanoyl-[acp] + NAD+ <=> trans-Oct-2-enoyl-[acp] + NADH + H+ (R04958, EC 1.3.1.9). Catalysed by enoyl-[acyl-carrier protein] reductase / trans-2-enoyl-CoA reductase (NAD+): QNK01_03825; enoyl-[acyl-carrier protein] reductase II: fabK.
(13) Octanoyl-[acp] + Malonyl-[acyl-carrier protein] => 3-Oxodecanoyl-[acp]. Octanoyl-[acp] + Malonyl-[acyl-carrier protein] <=> 3-Oxodecanoyl-[acp] + CO2 + Acyl-carrier protein (R04960, EC 2.3.1.179). Catalysed by 3-oxoacyl-[acyl-carrier-protein] synthase II: fabF.
(14) 3-Oxodecanoyl-[acp] => (3R)-3-Hydroxydecanoyl-[acyl-carrier protein]. (3R)-3-Hydroxydecanoyl-[acyl-carrier protein] + NADP+ <=> 3-Oxodecanoyl-[acp] + NADPH (R04534, EC 1.1.1.100). Catalysed by 3-oxoacyl-[acyl-carrier protein] reductase: QNK01_06940, QNK01_07355, fabG.
(15) (3R)-3-Hydroxydecanoyl-[acyl-carrier protein] => trans-Dec-2-enoyl-[acp]. (3R)-3-Hydroxydecanoyl-[acyl-carrier protein] <=> trans-Dec-2-enoyl-[acp] + H2O (R04535, EC 4.2.1.59). Catalysed by 3-hydroxyacyl-[acyl-carrier-protein] dehydratase: fabZ.
(16) trans-Dec-2-enoyl-[acp] => Decanoyl-[acp]. Decanoyl-[acp] + NAD+ <=> trans-Dec-2-enoyl-[acp] + NADH + H+ (R04961, EC 1.3.1.9). Catalysed by enoyl-[acyl-carrier protein] reductase / trans-2-enoyl-CoA reductase (NAD+): QNK01_03825; enoyl-[acyl-carrier protein] reductase II: fabK.
(17) Decanoyl-[acp] + Malonyl-[acyl-carrier protein] => 3-Oxododecanoyl-[acp]. Decanoyl-[acp] + Malonyl-[acyl-carrier protein] <=> 3-Oxododecanoyl-[acp] + CO2 + Acyl-carrier protein (R04963, EC 2.3.1.179). Catalysed by 3-oxoacyl-[acyl-carrier-protein] synthase II: fabF.
(18) 3-Oxododecanoyl-[acp] => (3R)-3-Hydroxydodecanoyl-[acyl-carrier protein]. (3R)-3-Hydroxydodecanoyl-[acyl-carrier protein] + NADP+ <=> 3-Oxododecanoyl-[acp] + NADPH + H+ (R04964, EC 1.1.1.100). Catalysed by 3-oxoacyl-[acyl-carrier protein] reductase: QNK01_06940, QNK01_07355, fabG.
(19) (3R)-3-Hydroxydodecanoyl-[acyl-carrier protein] => trans-Dodec-2-enoyl-[acp]. (3R)-3-Hydroxydodecanoyl-[acyl-carrier protein] <=> trans-Dodec-2-enoyl-[acp] + H2O (R04965, EC 4.2.1.59). Catalysed by 3-hydroxyacyl-[acyl-carrier-protein] dehydratase: fabZ.
(20) trans-Dodec-2-enoyl-[acp] => Dodecanoyl-[acyl-carrier protein]. Dodecanoyl-[acyl-carrier protein] + NAD+ <=> trans-Dodec-2-enoyl-[acp] + NADH + H+ (R04724, EC 1.3.1.9). Catalysed by enoyl-[acyl-carrier protein] reductase / trans-2-enoyl-CoA reductase (NAD+): QNK01_03825; enoyl-[acyl-carrier protein] reductase II: fabK.
(21) Dodecanoyl-[acyl-carrier protein] + Malonyl-[acyl-carrier protein] => 3-Oxotetradecanoyl-[acp]. Dodecanoyl-[acyl-carrier protein] + Malonyl-[acyl-carrier protein] <=> 3-Oxotetradecanoyl-[acp] + CO2 + Acyl-carrier protein (R04726, EC 2.3.1.179). Catalysed by 3-oxoacyl-[acyl-carrier-protein] synthase II: fabF.
(22) 3-Oxotetradecanoyl-[acp] => (3R)-3-Hydroxytetradecanoyl-[acyl-carrier protein]. (3R)-3-Hydroxytetradecanoyl-[acyl-carrier protein] + NADP+ <=> 3-Oxotetradecanoyl-[acp] + NADPH + H+ (R04566, EC 1.1.1.100). Catalysed by 3-oxoacyl-[acyl-carrier protein] reductase: QNK01_06940, QNK01_07355, fabG.
(23) (3R)-3-Hydroxytetradecanoyl-[acyl-carrier protein] => trans-Tetradec-2-enoyl-[acp]. (3R)-3-Hydroxytetradecanoyl-[acyl-carrier protein] <=> trans-Tetradec-2-enoyl-[acp] + H2O (R04568, EC 4.2.1.59). Catalysed by 3-hydroxyacyl-[acyl-carrier-protein] dehydratase: fabZ.
(24) trans-Tetradec-2-enoyl-[acp] => Tetradecanoyl-[acp]. Tetradecanoyl-[acp] + NAD+ <=> trans-Tetradec-2-enoyl-[acp] + NADH + H+ (R04966, EC 1.3.1.9). Catalysed by enoyl-[acyl-carrier protein] reductase / trans-2-enoyl-CoA reductase (NAD+): QNK01_03825; enoyl-[acyl-carrier protein] reductase II: fabK.
(25) Tetradecanoyl-[acp] + Malonyl-[acyl-carrier protein] => 3-Oxohexadecanoyl-[acp]. Tetradecanoyl-[acp] + Malonyl-[acyl-carrier protein] <=> 3-Oxohexadecanoyl-[acp] + CO2 + Acyl-carrier protein (R04968, EC 2.3.1.179). Catalysed by 3-oxoacyl-[acyl-carrier-protein] synthase II: fabF.
(26) 3-Oxohexadecanoyl-[acp] => (3R)-3-Hydroxypalmitoyl-[acyl-carrier protein]. (3R)-3-Hydroxypalmitoyl-[acyl-carrier protein] + NADP+ <=> 3-Oxohexadecanoyl-[acp] + NADPH + H+ (R04543, EC 1.1.1.100). Catalysed by 3-oxoacyl-[acyl-carrier protein] reductase: QNK01_06940, QNK01_07355, fabG.
(27) (3R)-3-Hydroxypalmitoyl-[acyl-carrier protein] => trans-Hexadec-2-enoyl-[acp]. (3R)-3-Hydroxypalmitoyl-[acyl-carrier protein] <=> trans-Hexadec-2-enoyl-[acp] + H2O (R04544, EC 4.2.1.59). Catalysed by 3-hydroxyacyl-[acyl-carrier-protein] dehydratase: fabZ.
(28) trans-Hexadec-2-enoyl-[acp] => Hexadecanoyl-[acp]. Hexadecanoyl-[acp] + NAD+ <=> trans-Hexadec-2-enoyl-[acp] + NADH + H+ (R04969, EC 1.3.1.9). Catalysed by enoyl-[acyl-carrier protein] reductase / trans-2-enoyl-CoA reductase (NAD+): QNK01_03825; enoyl-[acyl-carrier protein] reductase II: fabK.

Fatty acid biosynthesis, initiation (module M00082, complete in this genome)
(1) Acetyl-CoA => Malonyl-CoA. ATP + Acetyl-CoA + HCO3- <=> ADP + Orthophosphate + Malonyl-CoA (R00742, EC 6.4.1.2). Catalysed by acetyl-CoA carboxylase, biotin carboxylase subunit: QNK01_10015; acetyl-CoA carboxylase carboxyl transferase subunit alpha: accA (QNK01_10005); acetyl-CoA carboxylase carboxyl transferase subunit beta: accD (QNK01_10010); acetyl-CoA carboxylase biotin carboxyl carrier protein: accB (QNK01_10025).
(2) Malonyl-CoA => Malonyl-[acyl-carrier protein]. Malonyl-CoA + Acyl-carrier protein <=> CoA + Malonyl-[acyl-carrier protein] (R01626, EC 2.3.1.39). Catalysed by [acyl-carrier-protein] S-malonyltransferase: fabD (QNK01_10040).
(3) From the substrate of step 1: Acetyl-CoA => Acetyl-[acyl-carrier protein]. Reaction R01624. No gene is listed for this step.
(4) Acetyl-[acyl-carrier protein] + Malonyl-[acyl-carrier protein] => Acetoacetyl-[acp]. Reaction R04355 (fabF), as in step 1 of module M00083.
* Alternative to steps 3-4: Acetyl-CoA + Malonyl-[acyl-carrier protein] => Acetoacetyl-[acp]. Acetyl-CoA + Malonyl-[acyl-carrier protein] <=> Acetoacetyl-[acp] + CoA + CO2 (R10707, EC 2.3.1.180). Catalysed by 3-oxoacyl-[acyl-carrier-protein] synthase III: QNK01_10055, QNK01_11095.

Further reactions
* Hexanoyl-CoA => trans-Hex-2-enoyl-CoA. Hexanoyl-CoA + FAD <=> trans-Hex-2-enoyl-CoA + FADH2 (R04751, EC 1.3.8.1). Catalysed by butyryl-CoA dehydrogenase: QNK01_02115.
* 3-Oxohexanoyl-CoA <=> Butanoyl-CoA + Acetyl-CoA. Acetyl-CoA + Butanoyl-CoA <=> CoA + 3-Oxohexanoyl-CoA (R01177, EC 2.3.1.9). Catalysed by acetyl-CoA C-acetyltransferase: QNK01_02120, QNK01_05740.
* Butanoyl-CoA <=> Crotonoyl-CoA. Butanoyl-CoA + FAD <=> FADH2 + Crotonoyl-CoA (R01175, EC 1.3.8.1). Catalysed by butyryl-CoA dehydrogenase: QNK01_02115.
* Acetoacetyl-CoA <=> Acetyl-CoA. 2 Acetyl-CoA <=> CoA + Acetoacetyl-CoA (R00238, EC 2.3.1.9). Catalysed by acetyl-CoA C-acetyltransferase: QNK01_02120, QNK01_05740.
* Hexadecanoyl-[acp] => 3-Oxostearoyl-[acp]. Hexadecanoyl-[acp] + Malonyl-[acyl-carrier protein] <=> 3-Oxostearoyl-[acp] + Acyl-carrier protein + CO2 (R07762, EC 2.3.1.179). Catalysed by 3-oxoacyl-[acyl-carrier-protein] synthase II: fabF.
* 3-Oxostearoyl-[acp] => (3R)-3-Hydroxyoctadecanoyl-[acyl-carrier protein]. 3-Oxostearoyl-[acp] + NADPH + H+ <=> (3R)-3-Hydroxyoctadecanoyl-[acyl-carrier protein] + NADP+ (R07763, EC 1.1.1.100). Catalysed by 3-oxoacyl-[acyl-carrier protein] reductase: QNK01_06940, QNK01_07355, fabG.
* (3R)-3-Hydroxyoctadecanoyl-[acyl-carrier protein] => (2E)-Octadecenoyl-[acp]. (3R)-3-Hydroxyoctadecanoyl-[acyl-carrier protein] <=> (2E)-Octadecenoyl-[acp] + H2O (R07764, EC 2.3.1.-, 4.2.1.-). Catalysed by 3-hydroxyacyl-[acyl-carrier-protein] dehydratase: fabZ.
* (2E)-Octadecenoyl-[acp] => Octadecanoyl-[acyl-carrier protein]. (2E)-Octadecenoyl-[acp] + NADH + H+ <=> Octadecanoyl-[acyl-carrier protein] + NAD+ (R07765, EC 1.3.1.9). Catalysed by enoyl-[acyl-carrier protein] reductase II: fabK.

Modules complete in this genome
* Fatty acid biosynthesis, initiation (M00082)
* Fatty acid biosynthesis, elongation (M00083)
